Exchange/demand reaction in Faecalibacterium prausnitzii M21 2
Subsystem of AGORA2 Faecalibacterium prausnitzii M21 2, a genome-scale metabolic model of Faecalibacterium prausnitzii M21 2, version 2.01. It holds 491 reactions and 119 genes.

1. Demand for ATP, Cytosolic (DM_atp_c_)
   ATP + H2O => ADP + H+ + phosphate  (cytosol)
   MetaNetX MNXR892

2. DNA replication (dreplication)
   => DNA replication  (cytosol)
   Genes: g.1374.peg.1472 and g.1374.peg.1531 and g.1374.peg.1890 and unknown gene and g.1374.peg.1069 and g.1374.peg.306 and g.1374.peg.2453 and g.1374.peg.2769 and (g.1374.peg.817 or g.1374.peg.2568) and (g.1374.peg.753 or g.1374.peg.360 or g.1374.peg.215 or g.1374.peg.1911) and g.1374.peg.1745 and g.1374.peg.1033 and unknown gene and g.1374.peg.1277 and (g.1374.peg.2337 or g.1374.peg.2569 or g.1374.peg.1314 or g.1374.peg.115 or g.1374.peg.77 or g.1374.peg.1338 or g.1374.peg.1018 or g.1374.peg.2476 or g.1374.peg.687 or g.1374.peg.1805 or g.1374.peg.2613 or g.1374.peg.715) and unknown gene and g.1374.peg.1294 and g.1374.peg.163 and g.1374.peg.871 and g.1374.peg.159 and g.1374.peg.1084 and unknown gene and (g.1374.peg.1802 or g.1374.peg.204)

3. Protein biosynthesis (pbiosynthesis)
   => Protein biosynthesis  (cytosol)
   Genes: g.1374.peg.2014 and g.1374.peg.1743 and g.1374.peg.1356 and unknown genes and g.1374.peg.2449 and g.1374.peg.620 and g.1374.peg.945 and g.1374.peg.1118 and g.1374.peg.2737 and g.1374.peg.2015 and g.1374.peg.1655 and unknown gene and g.1374.peg.2701 and g.1374.peg.2734 and g.1374.peg.2103 and g.1374.peg.485 and g.1374.peg.1835 and g.1374.peg.1998 and g.1374.peg.1951 and g.1374.peg.680 and g.1374.peg.1449 and g.1374.peg.2196 and g.1374.peg.966 and g.1374.peg.934 and g.1374.peg.2123 and g.1374.peg.2573 and g.1374.peg.2595 and g.1374.peg.138 and g.1374.peg.2231 and g.1374.peg.2363 and g.1374.peg.2323 and g.1374.peg.1413 and g.1374.peg.2100 and g.1374.peg.2246 and g.1374.peg.2551 and g.1374.peg.100 and g.1374.peg.1286 and g.1374.peg.558 and g.1374.peg.1010 and g.1374.peg.2681 and unknown gene and g.1374.peg.132 and g.1374.peg.2655 and g.1374.peg.983 and unknown gene and g.1374.peg.2468 and g.1374.peg.2706 and g.1374.peg.2072 and unknown gene and g.1374.peg.752 and g.1374.peg.2353 and g.1374.peg.2469 and g.1374.peg.1732 and g.1374.peg.2579 and g.1374.peg.463 and g.1374.peg.2049 and g.1374.peg.452 and g.1374.peg.824 and g.1374.peg.581 and g.1374.peg.2382 and g.1374.peg.1278 and g.1374.peg.1272 and g.1374.peg.2387 and g.1374.peg.461 and g.1374.peg.965 and g.1374.peg.372 and g.1374.peg.305 and g.1374.peg.2620 and unknown gene and g.1374.peg.2546 and g.1374.peg.2339 and g.1374.peg.718 and g.1374.peg.422 and g.1374.peg.2252 and g.1374.peg.1426 and g.1374.peg.302

4. RNA transcription (rtranscription)
   => RNA transcription  (cytosol)
   Genes: g.1374.peg.960 and unknown gene and g.1374.peg.146 and g.1374.peg.2678 and g.1374.peg.2005 and g.1374.peg.2690 and unknown gene and g.1374.peg.1101 and g.1374.peg.1520 and g.1374.peg.1190 and g.1374.peg.1046 and (g.1374.peg.2257 or g.1374.peg.2073 or g.1374.peg.1860 or g.1374.peg.1870) and g.1374.peg.92

Boundary reactions, cytosol, leaves the system: 5-deoxyribose; 5-Methylthio-D-ribose; Hydroquinone; Sodium; Biotin; 5-Deoxyadenosine; L-homocysteine; teichuronic acid (GlcA + GalNac, 45 repeating unit).

Boundary reactions, cytosol, both ways: 4,5-dihydroxy-2,3-pentanedione; Produced biomass; Peptidoglycan polymer (n-1 subunits); Reduced glutathione; Menaquinone 7; Menaquinone 8; Protoheme; Ubiquinone-8; Siroheme.

Boundary reactions, extracellular space, both ways: 1-hydroxy S-ibuprofen; 1-hydroxy S-ibuprofen-glucuronide; 1-OH-midazolam-glucuronide; 1-OH-midazolam; 2-hydroxy-atorvastatin-acid / ortho-hydroxy-atorvastatin acid; 2-hydroxy-atorvastatin-acyl-glucuronide; 2-hydroxy-atorvastatin-lactone / ortho-hydroxy-atorvastatin lactone; 2-hydroxy-atorvastatin-lactone-glucuronide; 2-hydroxy-S-ibuprofen; 2-hydroxy S-ibuprofen-glucuronide; 2-Hydroxycarbamazepine; 2-Hydroxy Carbamazepine Glucuronide; 2-Hydroxymetronidazole; 2-Hydroxymetronidazole Glucuronide; 3-hydroxy S-ibuprofen; 3-hydroxy S-ibuprofen-glucuronide; 3-methoxy-acetaminophen; 3-methyl-2-oxopentanoate; 3-Hydroxycarbamazepine; 3-Hydroxy Carbamazepine Glucuronide; 3-Hydroxydesloratadine; 3-Hydroxydesloratadine Glucuronide; 3-Hydroxy N-Desethylamiodarone (3-Hydroxy_MDEA) (M8); 3-Hydroxy N-Desethylamiodarone Glucuronide (3-Hydroxy_MDEA_Glc) (M15); 3-Hydroxymorphinan; 3-Hydroxymorphinan O-Glucuronide; 4-Dehydroxytempol; 4-Dehydroxytempol 1-O-Glucuronide; 4-OH-midazolam-glucuronide; 4-Hydroxydiclofenac; 4-Hydroxydiclofenac Glucuronide; 4-Hydroxybenzyl Ketoprofen; 4-Hydroxybenzyl Ketoprofen Glucuronide; 4-Hydroxy Levamisole (M1); 4-Hydroxy Levamisole Glucuronide; 4-Hydroxymethamphetamine; 4-Hydroxymethamphetamine Glucuronide; 4-Hydroxypropanolol; 4-Hydroxypropranolol Glucuronide; 4-Hydroxytriazolam; 4-Hydroxy Triazolam Glucuronide; 4-Hydroxyvoriconazole; 4-Hydroxyvoriconazole Glucuronide; 4-OH-midazolam; 5-Hydroxy-Sulfapyridine; 5-Hydroxy-Sulfapyridine-O-Glucuronide; 5-hydroxy-fluvastatin; 5-hydroxy-fluvastatin-glucuronide; 6-beta-OH-gliclazide; 6-beta-OH-gliclazide-glucuronide; 6-hydroxy-fluvastatin; 6-hydroxy-fluvastatin-glucuronide; 7-Aminoclonazepam; 7-beta-OH-gliclazide; 7-beta-OH-gliclazide-glucuronide; 7-hydroxy-Efavirenz; 7-hydroxy-Efavirenz Glucuronide; 8,14-Dihydroxyefavirenz; 8,14-Dihydroxyefavirenz Glucuronide; 8-hydroxy-Efavirenz; 8-hydroxy-Efavirenz Glucuronide; L-cysteate(1-); L-cystine; N-Hydroxylated Phenacetin; N-Hydroxylated Phenacetin Glucuronide; R-6-Hydroxywarfarin; R-6-Hydroxywarfarin Glucuronate; R-7-Hydroxywarfarin; R-7-Hydroxy Warfarin Glucuronate; R-8-Hydroxywarfarin; R-8-Hydroxywarfarin Glucuronate; S-4-Hydroxywarfarin; S-4-Hydroxywarfarin Glucuronate; S-6-Hydroxywarfarin; S-6-Hydroxywarfarin Glucuronate; Acetate; Acetyl 4-Aminobenzoylglycine; Acetyl 4-Aminobenzoylglycine Glucuronide; Acetaldehyde; N-acetyl-D-glucosamine; acetaminophen/ paracetamol; Acetaminophen Glucuronide; Acetaminophen glucuronide; N-acetylneuraminate; Adenine; Adenosylcobalamin; L-alanine; L-alanyl-L-aspartate; L-alanyl-L-glutamine; L-alanyl-L-glutamate; L-alanylglycine; L-alanyl-L-histidine; L-alanyl-L-leucine; L-alanyl-L-threonine; 4-Hydroxyalprazolam; 4-Hydroxyalprazolam Glucuronide; Alpha-Hydroxyalprazolam; Alpha-Hydroxyalprazolam Glucuronide; Desmethylalfentanil (AM14); Desmethylalfentanil Glucuronide (AM14 Glucuronide); AM1c (cyclosporine); AM1c-glucuronide (cyclosporine); N-(4-Hydroxyphenyl)Propanamide (AM5); N-(4-Hydroxyphenyl)Propanamide Glucuronide (AM5 Glucuronide); Desmethylnoralfentanil (AM6); Desmethylnoralfentanil Glucuronide (AM6 Glucuronide); Amiodarone; Carboxylamiodarone (M12); Carboxylamiodarone Glucuronide (M19); Amiodarone Glucuronide (M16); 4-Aminobenzoylglycine; 4-Aminobenzoylglycine Glucuronide; Oxidation Product Of M3 M6; Amantadine M6 Glucuronide; 7-Amino Nitrozepam; L-arabinose; Arbutin; L-arginine; L-asparagine; atorvastatin-acid; atorvastatin-acyl-glucuronide / G2; atorvastatin-ether-glucuronide -G1; atorvastatin-lactone; atorvastatin-lactone-ether-glucuronide / G3; (Bis-(P-Hydroxyphenyl)-Pyridyl-2-Methane; Bis-(P-Hydroxy-Phenyl)-Pyridyl-2-Methane Glucuronide; BILR 355; BILR M10; BILR M12; BILR M14; BILR M15; BILR M16; BILR M7; Bosentan; Bosentan Glucuronide; Biotin; Butyrate; butanesulfonate; benzoate; Benzoic Acid Glucuronide; calcium(2+); S-carboxy ibuprofen; S-carboxy ibuprofen glucuronide; Cob(I)alamin; Cob(II)alamin; Carbamazepine; Carbamazepine Glucuronide; Cadmium; CD6168; CD6168 Glucuronide.

Boundary reactions, extracellular space, both ways: cellobiose; L-cysteinylglycine; Chloramphenicol; Chloramphenicol 3-Glucuronide; Chloride; Celecoxib; Carboxycelecoxib; Carboxycelecoxib Glucuronide; Celecoxib Glucuronide; Clopidogrel Carboxylic Acid; Clopidogrel Acyl-Beta-D-Glucuronide; Carbon dioxide; Co2+; chromate; cerivastatin-M1; cerivastatin-M23; Cu2+; cerivastatin-M1-glucuronide; cerivastatin-M23-glucuronide; L-cysteine; Clonazepam; Deaminated Amiodarone (M5); Deaminated Amiodarone Glucuronide (M14); Diclofenac; Diclofenac Acyl Glucuronide; Di-N-Desethylamiodarone (DDEA); Di-N-Desethylamiodarone Glucuronide Conjugate (DDEA_Glc); Desmethylastemizole; Desmethylastemozole Glucuronide; Gemcitabine; 2,2-Difluorodeoxyuridine; Digoxin; Digoxin 16-Glucuronide; Deleobuvir; Deleobuvir Glucuronide; 5-O-Desmethyl Donepezil; 6-O-Desmethyldonepezil; Donepezil Metabolite M11; Donepezil Metabolite M12; Donepezil Metabolite M13; Donepezil Metabolite M14; Donepezil Metabolite M9; Etravarine Dihydroxylated (M4, M5, M6); Etravarine Dihydroxylated Glucuronide; Dihydroxyvoriconazole; Dihydroxyvoriconazole Glucuronide; Dextrorphan; Dextrorphan O-Glucuronide; Efavirenz; Efavirenz Glucuronide; Eltrombopag; Eltrombopag Glucuronide (M2); Eltrombopag M3 (Glucuronide Conjugate); Eltrombopag M4 (Glucuronide Conjugate); Estradiol c; 17beta-estradiol 3-glucosiduronic acid; Estriol c; 16-Glucuronide-estriol; Estrone cytosol; estrone 3-glucosiduronic acid; ethanesulfonate; Ethanol; Ezetimibe; Ezetimibe Glucuronide; Fe2+; Fe3+; Ferrichrome; Folate; Formate; D-Fructose; Fumarate; fluvastatin; fluvstatin-glucuronide; des-isopropyl-dihydro-fluvastatin-tetranor; des-isopropyl-dihydro-fluvastatin-tetranor-glucuronide; D-Galactose; galactitol; D-Galacturonate; D-Glucosamine; glucuronide-conjugate of 3-methoxy-acetaminophen; D-glucose; D-glucuronate; L-glutamine; Galantamine; Galantamine Glucuronide; L-glutamate; Glycine; Glycyl-L-asparagine; Glycyl-L-aspartate; Gly-Cys; Glycyl-L-glutamine; Glycyl-L-glutamate; Glycylleucine; Glycyl-L-methionine; Glycylphenylalanine; Glycylproline; Glycyl-L-tyrosine; Gemfibrozil; Gemfibrozil 1-O-Beta-Glucuronide; Gemfibrozil M1 (4-Ring Hydroxylated Metabolite); Gemfibrozil M2 (Benzyl Alcohol Metabolite); Gemfibrozil M3 (Benzoic Acid Metabolite); M3 Glucuronide; M2 Glucuronide; M1 Glucuronide; glucuronide-thiomethyl-acetaminophen conjugate; Oxidized glutathione; Reduced glutathione; Guanine; proton; Water; Hydrogen sulfide; hexanesulfonate; Hg2+; L-histidine; Hesperetin; Hesperetin 3,7-Diglucuronide; Hesperetin 3-O-Glucuronide (Aglycone Of Hesperidin); Hesperetin 3-O-Sulfate; Hesperetin 3-O-Glucuronide 7-Sulfate; Hesperetin 7-O-Glucuronide (Aglycone Of Hesperidin); Hesperetin 7-O-Sulfate; Hesperetin 7-O-Glucuronide 3-Sulfate; Hypoxanthine; ibuprofen-S; ibuprofen acyl glucuronide; L-isoleucine; Indomethacin; Indomethacin Glucuronide; Chicory inulin; Indinavir; Indanyl Glucuronide M1; Isethionic acid; Isosorbide 5-Mononitrate; Isosorbide 5-Mononitrate 2-Beta-D-Glucuronide; potassium; Ketoprofen (2-(3-Benzoylphenyl)Propionic Acid); Ketoprofen Glucuronide; D-lactate; Lactulose; L-leucine; Losartan-E3174/ losartan-M6; Losartan; Losartan-N1-glucuronide; Losartan-M4 (glucuronide derivative); Losartan-N2-glucuronide / Losartan-M7; L-lysine; Maltose; Maltohexaose; maltotriose.

Boundary reactions, extracellular space, both ways: D-Mannose; mannotriose (beta-1,4); Midazolam; Midazolam Glucuronide; Midazolam-Glucuronide; Melibiose; methanol; D-Methionine; L-methionine; L-methionyl-L-alanine; L-Methionine Sulfoxide; magnesium; Misonidazole; Misonidazole Glucuronide; methylammonium; Mn2+; D-Mannitol; 3-(n-Morpholino)Propanesulfonic Acid; Morphine; Morphine 3-Glucuronide; Morphine 6-Glucuronide; methanesulfonate; Metronidazole; Metronidazole Beta-D-Glucuronide; Sodium; Nicotinate; Nitrosochloramphenicol; Ammonium; Nisoldipine (M5); Nisoldipine (M5) Glucuronide; Norverapamil; Norverapamil Glucuronide; Nitrazepam, Benzalin, Neozepam; O2; octadecanoate (n-C18:0); O-Desmethylepigalantamine; O-Desmethylepigalantamine Glucuronide; O-Desmethylgalantamine; O-Desmethylgalantamine Glucuronide; Etravarine Monohydroxylated (M1, M2, M3); Etravarine Monohydroxylated Glucuronide (M7); P-Hydroxyphenobarbital; Phenobarbital O-Glucuronide; Orotate; Lead; pectins; L-phenylalanine; p-hydroxyphenylpropionic acid; 3-(3-Hydroxyphenyl)Propionate Glucuronide; Phenacetin Glucuronide; hydrogenphosphate; (R)-Pantothenate; Probenecid; Probenecid Acyl Beta-D-Glucuronide; Prontosil; Prontosil Glucuronide; Propranolol; Propranolol Glucuronide; Paroxetine Mi; Paroxetine Mii; Paroxetine Mii Glucuronide; Paroxetine Mi Glucuronide; Putrescine; pitavastatin; pitavastatin-glucuronide; pravastatin; pravastatin glucuronide; Pyridoxamine; Pyridoxal; Pyridoxine; Pyruvate; Ubiquinone-8; R406; Lactam N-Glucuronide Of R406; R529; Glucuronide R529; R788 (Fostamatinib); Reduced riboflavin; Regorafenib; regorafenib-N-ß-glucuronide; Repaglinide; Repaglinide Acyl-Beta-D-Glucuronide; Riboflavin; SKF 104557 (N-Despropyl Ropinirole); SKF 104557 Carbamyl Glucuronide; SKF 96990; SKF 96990 Glucuronide; Hydroxy Ropinirole; SKF 89124 Glucuronide; rosuvastatin; rosuvastatin-glucuronide; Salicin; Sb-611855 (Intermediate Of M3); Sb_Y (Intermediate Of M4); D-glucitol; SCH 488128; SCH 57871; SCH 57871 Glucuronide; Nw 1689 (N-Dealkylated Safinamide); Nw 1689 Acyl Glucuronide; Sulfathiazole; Sulfathiazole Glucuronide; Siroheme; simvastatin-acyl-glucuronide; 2-Sulfamoylacetylphenol; 2-Sulfamoylacetylphenol Glucuronide; simvastatin dihydroxy acid form; SN-38; SN38 glucuronide; sulfate; Spermidine; Sulfinpyrazone; Sulfinpyrazone Glucuronide; Sulfinpyrazone Sulfone; Sulfinpyrazone Sulfone Glucuronide; Sitagliptin; Sitagliptin M3 (Ether Glucuronide Conjugate Of A Hydroxylated Derivative); Sitagliptin M4 (N-Carbomyl Glucuronide Conjugate); starch, structure 1 (1,6-{7[1,4-Glc], 4[1,4-Glc]}); starch, structure 2 (1,6-{2[1,4-Glc], [1,4-Glc]}); Succinate; Sucrose; sulfoacetate; N-(2-Methyl-3-Chlorophenyl)-Anthranilic Acid; Taurine; Troglitazone; Troglitazone Glucuronide; Thiamin; thiomethyl-sulphoxide-conjugate-acetaminophen; Thymidine; Tolfenamic Acid; Tolfenamic Acid 1A; Tolfenamic Acid 1B; Tolfenamic Acid 1X; Tolfenamic Acid 2; Tolfenamic Acid 2A; Tolfenamic Acid 3; Tolfenamic Acid 4; N-(2-Hydroxymethyl-3-Chlorophenyl)-Anthranilic Acid; N-(2-Hydroxymethyl-3-Chloro-4-Hydroxyphenyl)-Anthranilic Acid; N-(2-Formyl-3-Chlorophenyl) Anthranilic Acid; N-(2-Methyl-3- Chloro-4-Hydroxyphenyl)-Anthranilic Acid; Tolfenamic Acid M4A; N-(2-Methyl-3-Chloro-5-Hydroxyphenyl)-Anthranilic Acid; Tolfenamic Acid M5A; Tolfenamic Acid M5B; N-(2-Carboxy-3-Chlorophenyl)-Anthranilic Acid; N-(2-Methyl-3-Chloro-4-Metoxyphenyl)-Anthranilic Acid; Telmisartan; Telmisartan Glucuronide.

Boundary reactions, extracellular space, both ways: thiomethyl-conjugate-acetaminophen; Tolcapone; Tolcapone N-Acetyl Amino Metabolite; Tolcapone N-Acetyl Amino Glucuronide; Tolcapone Amine Derivative; Tolcapone Amine Glucuronide; Tolcapone 3-Beta-D-Glucuronide; Tempol 1-O-Glucuronide And 4-O-Glucoside; Tempol 4-O-Glucoside; Tempol 4-O-Glucuronide; Tempol Hydroxylamine; Trehalose; L-tryptophan; thiomethyl-sulphoxide-acetaminophen-glucuronide; L-tyrosine; uracil; L-valine; Xanthine; aldehydo-D-xylose; Zinc.